Beta-alanine metabolism in Kluyvera intermedia NBRC 102594 ATCC 33110
Subsystem of AGORA2 Kluyvera intermedia NBRC 102594 ATCC 33110, a genome-scale metabolic model of Kluyvera intermedia NBRC 102594 ATCC 33110, version 2.01. It holds 4 reactions and 3 genes.
Reactions are grouped by the subsystem they have in other AGORA2 strains.

reaction | equation | compartment | EC | gene rule | PMID
ABUTD: Aminobutyraldehyde Dehydrogenase | 4-Aminobutanal + H2O + NAD+ => 4-Aminobutanoate + 2 H+ + NADH | cytoplasm | 1.2.1.-, 1.2.1.19, 1.2.1.3 | KIN01S_RS21355 or KIN01S_RS13070 | -
ABUTR: 4-Aminobutyraldehyde:nad[c]+ oxidoreductase | 4-Aminobutanal + H2O + NADP+ <=> 4-Aminobutanoate + 2 H+ + NADPH | cytoplasm | 1.2.1.3 | KIN01S_RS21355 | -
ASP1DC: Aspartate 1-Decarboxylase | L-aspartate + H+ => beta-alanine + CO2 | cytoplasm | 4.1.1.11, 4.1.1.15 | KIN01S_RS00865 | -
BAMPPALDOX: Beta-Aminopropion Aldehyde:NAD+ Oxidoreductase | beta-Aminopropion aldehyde + H2O + NAD+ => beta-alanine + 2 H+ + NADH | cytoplasm | - | KIN01S_RS21355 | -

Genes: KIN01S_RS21355, KIN01S_RS13070, KIN01S_RS00865